Pathway: Sulfoquinovose metabolism - Metallosphaera sedula Ron 12/II
KEGG pathway mpru00566
Organism: Metallosphaera sedula Ron 12/II (Prokaryotes > Archaea > Thermoproteota > Metallosphaera)
Genes are placed on KEGG's reference pathway by orthology. The organism may not use every step.

[Reactions]
* UDP-glucose => UDP-6-sulfoquinovose. UDP-glucose + Sulfite <=> UDP-6-sulfoquinovose + H2O (R05775, EC 3.13.1.1). Catalysed by UDP-sulfoquinovose synthase: DFR88_05410.
* (2R)-3-Sulfolactate <=> 3-Sulfopyruvate. (2R)-3-Sulfolactate + NAD+ <=> 3-Sulfopyruvate + NADH + H+ (R07136, EC 1.1.1.37). Catalysed by malate dehydrogenase: DFR88_04310.
* Links (2R)-3-Sulfolactate and Pyruvate. (2R)-3-Sulfolactate <=> Pyruvate + HSO3- (R07633, EC 4.4.1.24). Catalysed by (2R)-sulfolactate sulfo-lyase subunit alpha: DFR88_00910; (2R)-sulfolactate sulfo-lyase subunit beta: DFR88_00905.
